1340842.3 (emmamglass/PATHGENN): Sulfur metabolism
Organism: Campylobacter jejuni subsp. jejuni str. RM3420
7 reactions and 12 genes.
The model file names no subsystems; reactions are grouped by the subsystem or pathway that their identifiers have in BiGG, VMH, KEGG or MetaCyc, so a group may be only a fragment of its pathway.
The model names genes by KEGG entries, such as arh:AHiyo8_35660. These are probably homologs, not this organism's own genes.

1. alkanesulfonate, reduced-FMN:oxygen oxidoreductase, EC 1.14.14.5
   Alkanesulfonate + FMNH2 + O2 <-> FMN + Sulfite + H2O + RCHO  (cytosol)
   Genes: arh:AHiyo8_35660

2. Sulfite oxidase, EC 1.8.3.1
   H2O + O2 + Sulfite -> H2O2 + Sulfate + H+  (cytosol)
   Genes: het:BBW65_02360 or pter:C2L65_44215

3. Sulfite Reductase (Ferredoxin), EC 1.8.7.1
   6 H+ + Sulfite + 6 Reducedferredoxin <-> 3 H2O + H2S + 6 Oxidizedferredoxin  (cytosol)
   Genes: ppn:Palpr_1617

4. 3'-Phospho-5'-Adenylyl Sulfate 3'-Phosphohydrolase, EC 3.1.3.7
   H2O + 3-phosphoadenylylsulfate -> Phosphate + APS  (cytosol)
   Genes: cjq:UC78_1616 or bcp:BLBCPU_438

5. Amp,Sulfite:Acceptor Oxidoreductase (Adenosine-5'-Phosphosulfate-Forming), EC 1.8.99.2
   FADH2 + APS -> FAD + AMP + H+ + Sulfite  (cytosol)
   Genes: amt:Amet_3494

6. dimethyl sulfide:menaquinone oxidoreductase, EC 1.8.5.3
   Methyl sulfide + H2O + mql7 <-> DMSO + Menaquinol  (cytosol)
   Genes: cju:C8J_1482 or loki:Lokiarch_16140 or cjj:CJJ81176_1572 or cjx:BN867_15510 or cjj:CJJ81176_1571

7. L-Homocysteine Hydrogen-Sulfide-Lyase (Deaminating; 2-Oxobutanoate-Forming), EC 4.4.1.2
   H2O + Homocysteine -> NH3 + H+ + 2-Oxobutyrate + H2S  (cytosol)

Genes: arh:AHiyo8_35660, cjq:UC78_1616, bcp:BLBCPU_438, amt:Amet_3494, cju:C8J_1482, loki:Lokiarch_16140, cjj:CJJ81176_1572, cjx:BN867_15510, cjj:CJJ81176_1571, het:BBW65_02360, pter:C2L65_44215, ppn:Palpr_1617